Model Exported from COBRA Toolbox (hzauzqy/Exogenous-Nutrients): D-Glutamine and D-glutamate metabolism
Organism: Pseudomonas aeruginosa PAO1
3 reactions and 3 genes.
The model file names no subsystems; reactions are grouped by the subsystem or pathway that their identifiers have in BiGG, VMH, KEGG or MetaCyc, so a group may be only a fragment of its pathway.

reaction | equation | compartment | EC | gene rule | PMID
rxn02286: UDP-N-acetylmuramate:L-alanine ligase (ADP-forming) | ATP + L-Alanine + UDP-MurNAc => ADP + Phosphate + H+ + UDP-N-acetylmuramoyl-L-alanine | cytosol | 6.3.2.8 | murC | -
rxn02008: UDP-N-acetylmuramoyl-L-alanine:D-glutamate ligase(ADP-forming) | ATP + D-Glutamate + UDP-N-acetylmuramoyl-L-alanine => ADP + Phosphate + H+ + UDP-N-acetylmuramoyl-L-alanyl-D-glutamate | cytosol | 6.3.2.9 | murD | -
rxn00193: L-Glutamate racemase | L-Glutamate <=> D-Glutamate | cytosol | 5.1.1.3 | murI | -